One subsystem of BP (cumbof/muODE), a genome-scale metabolic model of an organism or community that the file does not name: 6 reactions and 3 genes.

1. ATP:L-aspartate 4-phosphotransferase, EC 2.7.2.4
   ATP + L-Aspartate <-> ADP + 4-Phospho-L-aspartate  (cytosol)
   KEGG R00480; MetaNetX MNXR96085

2. L-Aspartate-4-semialdehyde:NADP+ oxidoreductase (phosphorylating), EC 1.2.1.11
   Phosphate + NADP + L-Aspartate4-semialdehyde <-> H+ + NADPH + 4-Phospho-L-aspartate  (cytosol)
   Genes: ABXX02000001_1_467
   KEGG R02291; MetaNetX MNXR96039

3. O-phospho-L-homoserine phosphate-lyase (adding water;L-threonine-forming), EC 4.2.3.1
   H2O + O-Phospho-L-homoserine <-> Phosphate + L-Threonine  (cytosol)
   Genes: ABXX02000003_1_329
   KEGG R01466; MetaNetX MNXR104846

4. L-Homoserine:NAD+ oxidoreductase, EC 1.1.1.3
   H+ + NADH + L-Aspartate4-semialdehyde -> NAD + L-Homoserine  (cytosol)
   Genes: ABXX02000005_1_90
   KEGG R01773; MetaNetX MNXR100735

5. L-Homoserine:NADP+ oxidoreductase, EC 1.1.1.3
   H+ + NADPH + L-Aspartate4-semialdehyde -> NADP + L-Homoserine  (cytosol)
   Genes: ABXX02000005_1_90
   KEGG R01775; MetaNetX MNXR100734

6. O-Phospho-4-hydroxy-L-threonine phospho-lyase (adding water), EC 4.2.3.1
   H2O + 4-(Phosphonooxy)-threonine <-> Phosphate + 4-Hydroxy-L-threonine  (cytosol)
   Genes: ABXX02000003_1_329
   KEGG R05086; MetaNetX MNXR95024

Genes: ABXX02000003_1_329, ABXX02000005_1_90, ABXX02000001_1_467

Subsystem: THRBIOSYN-GS